Phenylalanine, tyrosine and tryptophan biosynthesis in Gardnerella vaginalis
Subsystem of 2702.148 (emmamglass/bacterialvaginosis_interactions), a genome-scale metabolic model of Gardnerella vaginalis. It holds 16 reactions and 14 genes.
The model file names no subsystems; reactions are grouped by the subsystem or pathway that their identifiers have in BiGG, VMH, KEGG or MetaCyc, so a group may be only a fragment of its pathway.
Gene identifiers with a prefix, such as gva:HMPREF0424_0482, appear to be sequence matches in KEGG and can belong to other species.

reaction | equation | compartment | EC | gene rule | PMID
rxn19253_c: L-Arogenate hydro-lyase (decarboxylating) | Pretyrosine + H+ => H2O + CO2 + L-Phenylalanine | cytosol | 4.2.1.51, 4.2.1.91 | gva:HMPREF0424_0482 or vfi:VF_1270 or bbay:A4V04_08065 | -
rxn38710_c: ATP:shikimate 3-phosphotransferase | Shikimate + ATP <=> 3-phosphoshikimate + ADP + H+ | cytosol | 2.7.1.71 | gva:HMPREF0424_0380 | -
rxn33166_c: 3-Phosphoshikimate 1-Carboxyvinyltransferase | Phosphoenolpyruvate + 3-phosphoshikimate => Phosphate + 5-O--1-Carboxyvinyl-3-phosphoshikimate | cytosol | 2.5.1.19 | gva:HMPREF0424_0622 | -
rxn32460_c: Chorismate Synthase | 5-O--1-Carboxyvinyl-3-phosphoshikimate => Phosphate + Chorismate | cytosol | 4.2.3.5 | gva:HMPREF0424_0379 | -
rxn33299_c: Chorismate Mutase | Chorismate => Prephenate | cytosol | 5.4.99.5 | gva:HMPREF0424_0482 or gva:HMPREF0424_0113 | -
rxn33346_c: Prephenate Dehydratase | Prephenate + H+ => Phenylpyruvate + H2O + CO2 | cytosol | 4.2.1.51, 4.2.1.91 | gva:HMPREF0424_0482 or vfi:VF_1270 or bbay:A4V04_08065 | -
rxn33078_c: Prephenate Dehydrogenase | NAD + Prephenate => NADH + CO2 + p-hydroxyphenylpyruvate | cytosol | 1.3.1.12 | gva:HMPREF0424_0483 | -
rxn27110_c: Shikimate 5-Dehydrogenase | NADP + Shikimate <=> 3-Dehydroshikimate + NADPH + H+ | cytosol | 1.1.1.25, 1.1.1.282 | gva:HMPREF0424_0911 or ptp:RCA23_c30470 | -
rxn30580_c: 3-DEHYDROQUINATE-DEHYDRATASE-RXN | 5-Dehydroquinate <=> H2O + 3-Dehydroshikimate | cytosol | 4.2.1.10 | gva:HMPREF0424_0381 | -
rxn38069_c: Dahpsyn-Rxn.N | H2O + Phosphoenolpyruvate + D-Erythrose4-phosphate => Phosphate + DAHP | cytosol | 2.5.1.54, 4.1.2.15 | gva:HMPREF0424_0218 | -
rxn32559_c: 3-Dehydroquinate-Synthase-Rxn.D | DAHP => 5-Dehydroquinate + Phosphate | cytosol | 4.2.3.4 | gva:HMPREF0424_0380 | -
rxn38274_c: ANPRT | Anthranilate + PRPP => N-5-phosphoribosyl-anthranilate + PPi + H+ | cytosol | 2.4.2.18 | daa:AKL17_1428 | -
rxn02508_c: N-(5-Phospho-beta-D-ribosyl)anthranilate ketol-isomerase | N-5-phosphoribosyl-anthranilate <=> 1-(2-carboxyphenylamino)-1-deoxyribulose 5-phosphate | cytosol | 5.3.1.24 | - | -
rxn02507_c: 1-(2-Carboxyphenylamino)-1-Deoxy-D-Ribulose-5-Phosphate Carboxy-Lyase(Cyclizing) | 1-(2-carboxyphenylamino)-1-deoxyribulose 5-phosphate + H+ => H2O + CO2 + Indoleglycerol phosphate | cytosol | 4.1.1.48 | - | -
rxn33281_c: (1S,2R)-1-C-(Indol-3-Yl)Glycerol 3-Phosphate D-Glyceraldehyde-3-Phosphate-Lyase | Indoleglycerol phosphate <=> indol + Glyceraldehyde3-phosphate | cytosol | 4.1.2.8, 4.2.1.20 | gva:HMPREF0424_1349 | -
rxn30979_c: L-Serine hydro-lyase (adding indoleglycerol-phosphate) | L-Serine + indol => L-Tryptophan + H2O | cytosol | 4.2.1.122, 4.2.1.20 | gva:HMPREF0424_1349 | -

Genes: gva:HMPREF0424_0482, vfi:VF_1270, bbay:A4V04_08065, gva:HMPREF0424_0113, gva:HMPREF0424_0379, gva:HMPREF0424_0380, gva:HMPREF0424_0622, gva:HMPREF0424_0911, ptp:RCA23_c30470, gva:HMPREF0424_0483, gva:HMPREF0424_0381, gva:HMPREF0424_0218, gva:HMPREF0424_1349, daa:AKL17_1428